A KEGG organism pathway
Organism: Brucella suis bv. 2 Bs364CITA (Prokaryotes > Bacteria > Alphaproteobacteria > Brucella)
Derived from the reference map by orthology, which does not show that the pathway is active here.

[Reactions]
1-Hydroxymethylnaphthalene => 1-Naphthaldehyde. 1-Hydroxymethylnaphthalene + NAD+ <=> 1-Naphthaldehyde + NADH + H+ (R06917, EC 1.1.1.1). Catalysed by alcohol dehydrogenase: BSSP2_I0860, BSSP2_II0686; S-(hydroxymethyl)glutathione dehydrogenase / alcohol dehydrogenase: BSSP2_I0128; alcohol dehydrogenase, propanol-preferring: BSSP2_I0200, BSSP2_I1079.
(2-Naphthyl)methanol => 2-Naphthaldehyde. (2-Naphthyl)methanol + NAD+ <=> 2-Naphthaldehyde + NADH + H+ (R06927, EC 1.1.1.1). Catalysed by alcohol dehydrogenase: BSSP2_I0860, BSSP2_II0686; S-(hydroxymethyl)glutathione dehydrogenase / alcohol dehydrogenase: BSSP2_I0128; alcohol dehydrogenase, propanol-preferring: BSSP2_I0200, BSSP2_I1079.

Name of this pathway: Naphthalene degradation - Brucella suis bv. 2 Bs364CITA
KEGG pathway bsuc00626
Class: Metabolism > Xenobiotics biodegradation and metabolism
